AGORA2 Escherichia coli O127 H6 str E2348 69: Starch and sucrose metabolism
Organism: Escherichia coli O127 H6 str E2348 69
19 reactions and 14 genes.

1. Amylomaltase (maltotriose), EC 2.4.1.25
   Maltose + maltotriose → D-glucose + Maltotetraose  (cytosol)
   Genes: E2348C_RS19650

2. Maltose phosphorylase, EC 2.4.1.8
   Maltose + phosphate ⇌ beta D-Glucose 1-phosphate + D-glucose  (cytosol)
   Genes: (E2348C_RS08020 or E2348C_RS26805) and (E2348C_RS08020 or E2348C_RS26805)

3. alpha,alpha-Trehalose:orthophosphate beta-D-glucosyltransferase, EC 2.4.1.64
   phosphate + Trehalose ⇌ beta D-Glucose 1-phosphate + D-glucose  (cytosol)
   Genes: (E2348C_RS26805 or E2348C_RS08020) and (E2348C_RS26805 or E2348C_RS08020)

4. Amylomaltase (maltotetraose), EC 2.4.1.25
   Maltose + Maltotetraose → D-glucose + maltopentaose  (cytosol)
   Genes: E2348C_RS19650

5. Amylomaltase (maltopentaose), EC 2.4.1.25
   Maltose + maltopentaose → D-glucose + Maltohexaose  (cytosol)
   Genes: E2348C_RS19650

6. Amylomaltase (maltohexaose), EC 2.4.1.25
   Maltose + Maltohexaose → D-glucose + maltoheptaose  (cytosol)
   Genes: E2348C_RS19650

7. Maltodextrin phosphorylase (maltoheptaose), EC 2.4.1.1
   maltoheptaose + phosphate ⇌ D-Glucose 1-phosphate + Maltohexaose  (cytosol)
   Genes: E2348C_RS19655

8. Maltodextrin phosphorylase (maltopentaose), EC 2.4.1.1
   maltopentaose + phosphate ⇌ D-Glucose 1-phosphate + Maltotetraose  (cytosol)
   Genes: E2348C_RS19655

9. Maltodextrin phosphorylase (maltohexaose), EC 2.4.1.1
   Maltohexaose + phosphate ⇌ D-Glucose 1-phosphate + maltopentaose  (cytosol)
   Genes: E2348C_RS19655

10. 1,4-beta-D-Glucan glucohydrolase, reversible, EC 3.2.1.21
   cellobiose + H2O ⇌ 2 beta D-glucose  (cytosol)
   Genes: E2348C_RS12195

11. glycogen synthase (ADPGlc), EC 2.4.1.21
   ADP alpha-D-glucoside(2-) → ADP + Glycogen + H+  (cytosol)
   Genes: E2348C_RS19720

12. glycogen phosphorylase
   Glycogen + phosphate → D-Glucose 1-phosphate  (cytosol)
   Genes: E2348C_RS19655 or E2348C_RS19715

13. Alpha-Glucosidase, EC 3.2.1.20
   H2O + Maltose → 2 D-glucose  (cytosol)
   Genes: E2348C_RS01780

14. maltose-6-phosphate hydrolase, EC 3.2.1.122
   H2O + Maltose 6-phosphate → D-Glucose 6-phosphate + D-glucose  (cytosol)

15. alpha,alpha-trehalose-phosphate synthase (UDP-forming), EC 2.4.1.15
   D-Glucose 6-phosphate + UDPglucose → H+ + alpha,alpha-Trehalose 6-phosphate + UDP  (cytosol)
   Genes: E2348C_RS10780

16. trehalose-6-phosphate hydrolase, EC 3.2.1.93
   H2O + alpha,alpha-Trehalose 6-phosphate → D-Glucose 6-phosphate + D-glucose  (cytosol)
   Genes: E2348C_RS24575

17. trehalose-phosphatase, EC 3.1.3.12
   H2O + alpha,alpha-Trehalose 6-phosphate → phosphate + Trehalose  (cytosol)
   Genes: E2348C_RS10785

18. Alpha, Alpha-Trehalase, EC 3.2.1.28
   H2O + Trehalose → 2 D-glucose  (cytosol)
   Genes: E2348C_RS07030 or E2348C_RS20185

19. UDPglucose Pyrophosphohydrolase, EC 3.6.1.45, 3.6.1.8, 3.6.1.9
   H2O + UDPglucose → D-Glucose 1-phosphate + 2 H+ + UMP  (cytosol)
   Genes: E2348C_RS02175